# Biosynthesis of various plant secondary metabolites - Brucella canis HSK A52141
KEGG pathway bsk00999
Organism: Brucella canis HSK A52141 (Prokaryotes > Bacteria > Alphaproteobacteria > Brucella)
Genes are placed on KEGG's reference pathway by orthology. The organism may not use every step.
Class: Metabolism > Biosynthesis of other secondary metabolites

Reactions
- L-Methionine => S-Adenosyl-L-methionine. Orthophosphate + Diphosphate + S-Adenosyl-L-methionine <=> ATP + L-Methionine + H2O (R00177, EC 2.5.1.6). Catalysed by S-adenosylmethionine synthetase: BCA52141_I1744.
- 3-Dehydroshikimate => 3,5-Dehydroshikimate. 3-Dehydroshikimate + NADP+ <=> 3,5-Dehydroshikimate + NADPH + H+ (R12885, EC 1.1.1.25). Catalysed by shikimate dehydrogenase: BCA52141_I1896.
